A KEGG organism pathway
Organism: Neisseria meningitidis Z2491 (serogroup A) (Prokaryotes > Bacteria > Betaproteobacteria > Neisseria)
Derived from the reference map by orthology, which does not show that the pathway is active here.

## Reactions
* 1-Acyl-sn-glycerol 3-phosphate => Phosphatidate. Phosphatidate + CoA <=> 1-Acyl-sn-glycerol 3-phosphate + Acyl-CoA (R02241, EC 2.3.1.51). Catalysed by 1-acyl-sn-glycerol-3-phosphate acyltransferase: NMA0404, NMA1504.
* Acyl phosphate + sn-Glycerol 3-phosphate => 1-Acyl-sn-glycerol 3-phosphate. Acyl phosphate + sn-Glycerol 3-phosphate <=> 1-Acyl-sn-glycerol 3-phosphate + Orthophosphate (R12241, EC 2.3.1.275). Catalysed by acyl phosphate:glycerol-3-phosphate acyltransferase: NMA1261.
* 1,2-Diacyl-sn-glycerol => Phosphatidate. ATP + 1,2-Diacyl-sn-glycerol <=> ADP + Phosphatidate (R02240, EC 2.7.1.107). Catalysed by diacylglycerol kinase (ATP): NMA1746.
* D-Glycerate => 2-Phospho-D-glycerate. D-Glycerate + ATP <=> 2-Phospho-D-glycerate + ADP (R08572, EC 2.7.1.165). Catalysed by glycerate 2-kinase: NMA1473.
* Acyl-[acyl-carrier protein] => Acyl phosphate. Acyl-[acyl-carrier protein] + Orthophosphate <=> Acyl phosphate + Acyl-carrier protein (R12240, EC 2.3.1.274). Catalysed by phosphate acyltransferase: NMA0542.

Name of this pathway: Glycerolipid metabolism - Neisseria meningitidis Z2491 (serogroup A)
KEGG pathway nma00561
Class: Metabolism > Lipid metabolism
